Staphylococcus_aureus_subsp._aureus_N315_SEED_model (yw595/SEED): Biotin biosynthesis
Organism: Staphylococcus aureus subsp. aureus N315
5 reactions and 5 genes.

1. Biotin:CoA ligase (AMP-forming), EC 6.2.1.11
   PPi + Biotinyl-5-AMP => ATP + H+ + BIOT  (cytosol)
   Genes: peg.1332

2. 6-Carboxyhyxanoate:CoA ligase (AMP-forming), EC 6.2.1.14
   ATP + CoA + H+ + Pimelate => PPi + AMP + Pimeloyl-CoA  (cytosol)
   Genes: peg.2296

3. 6-Carboxyhexanoyl-CoA:L-alanine C-carboxyhexanoyltransferase, EC 2.3.1.47
   L-Alanine + H+ + Pimeloyl-CoA => CoA + CO2 + 8-Amino-7-oxononanoate  (cytosol)
   Genes: peg.2297

4. S-Adenosyl-L-methionine:8-amino-7-oxononanoate aminotransferase, EC 2.6.1.62
   S-Adenosyl-L-methionine + 8-Amino-7-oxononanoate <=> 7-8-Diaminononanoate + S-Adenosyl-4-methylthio-2-oxobutanoate  (cytosol)
   Genes: peg.2299

5. 7,8-Diaminononanoate:carbon-dioxide cyclo-ligase, EC 6.3.3.3
   ATP + CO2 + 7-8-Diaminononanoate => ADP + Phosphate + 3 H+ + Dethiobiotin  (cytosol)
   Genes: peg.2300